Model Exported from COBRA Toolbox (hongzhonglu/yeast_GEM_multi_omics_analysis): Transport [c, p]
Organism: Saccharomyces cerevisiae S288C
27 reactions and 2 genes.

1. octadecanoate (n-C18:0) transport
   stearate (s_1449) <=> stearate (s_1451)  (cytoplasm)
   Genes: PXA2 and PXA1

2. 4-hydroxy-2-oxoglutarate transport
   4-hydroxy-2-oxoglutarate (s_0282) <=> 4-hydroxy-2-oxoglutarate (s_0284)  (cytoplasm)

3. acetylcarnitine transport
   O-acetylcarnitine (s_1237) => O-acetylcarnitine (s_1235)  (cytoplasm)

4. AKG transporter, peroxisome
   2-oxoglutarate (s_0180) <=> 2-oxoglutarate (s_0184)  (cytoplasm)

5. aspartate-glutamate transporter
   L-aspartate (s_0973) + L-glutamate (s_0995) <=> L-aspartate (s_0976) + L-glutamate (s_0991)  (cytoplasm)

6. carnitine transport
   (R)-carnitine (s_0021) => (R)-carnitine (s_0024)  (cytoplasm)

7. carnitine-acetylcarnitine carrier
   (R)-carnitine (s_0021) + O-acetylcarnitine (s_1237) => (R)-carnitine (s_0024) + O-acetylcarnitine (s_1235)  (cytoplasm)

8. CO2 transport
   carbon dioxide (s_0456) <=> carbon dioxide (s_0462)  (cytoplasm)

9. coenzyme A transport
   coenzyme A (s_0534) <=> coenzyme A (s_0529)  (cytoplasm)

10. diphosphate transport
   diphosphate (s_0633) <=> diphosphate (s_0638)  (cytoplasm)

11. fatty acid transport
   octanoate (s_1248) <=> octanoate (s_1253)  (cytoplasm)

12. glyoxylate transport
   glyoxylate (s_0779) <=> glyoxylate (s_0781)  (cytoplasm)

13. H+ diffusion
   H+ (s_0794) <=> H+ (s_0801)  (cytoplasm)

14. L-erythro-4-hydroxyglutamate transport
   erythro-4-hydroxy-L-glutamic acid (s_0677) <=> erythro-4-hydroxy-L-glutamic acid (s_0679)  (cytoplasm)

15. NMN transport
   NMN (s_1224) <=> NMN (s_1228)  (cytoplasm)

16. O2 transport
   oxygen (s_1275) <=> oxygen (s_1279)  (cytoplasm)

17. oxidized thioredoxin transport
   TRX1 disulphide (s_1620) <=> TRX1 disulphide (s_1623)  (cytoplasm)

18. reduced thioredoxin transport
   TRX1 (s_1616) <=> TRX1 (s_1619)  (cytoplasm)

19. tyrosine transport
   L-tyrosine (s_1051) <=> L-tyrosine (s_1054)  (cytoplasm)

20. water diffusion
   H2O (s_0803) <=> H2O (s_0809)  (cytoplasm)

21. butyrate (n-C4:0) transport, cytoplasm-peroxisome
   butyrate (s_2828) <=> butyrate (s_2882)  (cytoplasm)

22. hexanoate (n-C6:0) transport, cytoplasm-peroxisome
   hexanoate (s_2829) <=> hexanoate (s_2883)  (cytoplasm)

23. 3-(4-hydroxyphenyl)pyruvate transport
   3-(4-hydroxyphenyl)pyruvate (s_0204) + H+ (s_0794) <=> 3-(4-hydroxyphenyl)pyruvate (s_0206) + H+ (s_0801)  (cytoplasm)

24. propionate transport, cytosol
   propionate (s_4251) <=> propionate (s_4250)  (cytoplasm)
   Note: added for FA ester pathways (PR #190)

25. citrate/isocitrate antiport
   citrate (s_0522) + isocitrate (s_0942) <=> citrate (s_0525) + isocitrate (s_0940)  (cytoplasm)

26. citrate/malate antiport
   (S)-malate (s_0066) + citrate (s_0525) <=> (S)-malate (s_0069) + citrate (s_0522)  (cytoplasm)

27. malate/oxaloacetate shuttle
   (S)-malate (s_0069) + oxaloacetate (s_1271) <=> (S)-malate (s_0066) + oxaloacetate (s_1274)  (cytoplasm)